Cardiolipin Biosynthesis CL(12:0/14:1(9Z)/18:1(11Z)/18:1(9Z)) (PW006715)

Organism: Saccharomyces cerevisiae S288C
Source: YMDB

Reactions of these enzymes among the pathway's metabolites
1. PA(12:0/14:1(9Z)) + Hydrogen Ion + Cytidine triphosphate => Pyrophosphate + CDP-DG(12:0/14:1(9Z)); enzyme: Phosphatidate cytidylyltransferase (CDS1), Phosphatidate cytidylyltransferase, mitochondrial (TAM41)
2. CDP-DG(12:0/14:1(9Z)) + Glycerol 3-phosphate => PGP(16:0/16:0) + Hydrogen Ion + Cytidine monophosphate; enzyme: CDP-diacylglycerol--glycerol-3-phosphate 3-phosphatidyltransferase (PGS1)
3. PGP(16:0/16:0) + water => phosphate + PG(16:0/16:0); enzyme: Phosphatidylglycerophosphatase GEP4, mitochondrial (GEP4)
4. PG(16:0/16:0) + CDP-DG(18:1(11Z)/18:1(9Z)) => Cytidine monophosphate + Hydrogen Ion + CL(12:0/14:1(9Z)/18:1(11Z)/18:1(9Z)); enzyme: Cardiolipin synthase (CRD1)
5. CL(12:0/14:1(9Z)/18:1(11Z)/18:1(9Z)) => 1-MLCL(0:0/16:0/16:0/16:0); enzyme: Cld1p (N1P9W4)
6. 2-MLCL(16:0/16:0/16:0/0:0) => CL(12:0/14:1(9Z)/18:1(11Z)/18:1(9Z)); enzyme: Taz1p (N1NWI7)

Proteins
Probable 1-acyl-sn-glycerol-3-phosphate acyltransferase (SLC1, YDL052C, P33333); Glycerol-3-phosphate O-acyltransferase 1 (GPT1, YBL011W, P32784); Glycerol-3-phosphate O-acyltransferase 2 (GPT2, YKR067W, P36148); Lysophospholipid acyltransferase (ALE1, YOR175C, Q08548); CDP-diacylglycerol--glycerol-3-phosphate 3-phosphatidyltransferase (PGS1, YCL004W, P25578); Phosphatidate cytidylyltransferase (CDS1, YBR029C, P38221); Cardiolipin synthase (CRD1, YDL142C, Q07560); Lipase 5 (TGL5, YOR081C, Q12043); Lipase 4 (TGL4, YKR089C, P36165); Phosphatidylglycerophosphatase GEP4, mitochondrial (GEP4, YHR100C, P38812); Taz1p (N1NWI7); Cld1p (N1P9W4); Mitochondrial distribution and morphology protein 35 (MDM35, YKL053C-A, O60200); Mitochondrial distribution and morphology protein 10 (MDM10, YAL010C, P18409); Maintenance of mitochondrial morphology protein 1 (MMM1, YLL006W, P41800); Mitochondrial distribution and morphology protein 34 (MDM34, YGL219C, P53083); Phosphatidate cytidylyltransferase, mitochondrial (TAM41, YGR046W, P53230); Protein UPS1, mitochondrial (UPS1, YLR193C, Q05776); Lysophosphatidic acid:oleoyl-CoA acyltransferase 1 (LOA1, YPR139C, Q06508); Mitochondrial distribution and morphology protein 12 (MDM12, YOL009C, Q92328)

Metabolites
Coenzyme A; Glycerol 3-phosphate; Pyrophosphate; LPA(16:0/0:0); Cytidine triphosphate; Palmityl-CoA; Dihydroxyacetone phosphate; Cytidine monophosphate; NADPH; NADP; hexadec-2-enoyl-CoA; palmitoyl-CoA; hydron; water; phosphate; PA(16:0/16:1(9Z)); CL(12:0/14:1(9Z)/18:1(11Z)/18:1(9Z)); 1-MLCL(0:0/16:0/16:0/16:0); 2-MLCL(16:0/16:0/16:0/0:0); CDP-DG(12:0/14:1(9Z)); CDP-DG(18:1(11Z)/18:1(9Z)); PA(12:0/14:1(9Z)); PGP(16:0/16:0); PG(16:0/16:0); Glycerone phosphate